Metabolic pathways - Vibrio cholerae O27 10432-62 (part 8 of 8)
KEGG pathway vcz01100
Organism: Vibrio cholerae O27 10432-62 (Prokaryotes > Bacteria > other Gammaproteobacteria > Vibrio)
Projected from a reference pathway through KEGG orthologs, so not all of it need apply to this organism.

[Further reactions]
- N-Acetyl-D-glucosamine 6-phosphate <=> N-Acetylmuramic acid 6-phosphate. (R)-Lactate + N-Acetyl-D-glucosamine 6-phosphate <=> N-Acetylmuramic acid 6-phosphate + H2O (R08555, EC 4.2.1.126). Catalysed by N-acetylmuramic acid 6-phosphate etherase: murQ (VAB027_3158), murQ (VAB027_3665).
- Lactosylceramide <=> Globotriaosylceramide. H2O + Globotriaosylceramide <=> D-Galactose + Lactosylceramide (R05961, EC 3.2.1.22). Catalysed by alpha-galactosidase: VAB027_2337.
- Globotriaosylceramide <=> Globoside. H2O + Globoside <=> N-Acetyl-D-galactosamine + Globotriaosylceramide (R05963, EC 3.2.1.52). Catalysed by hexosaminidase: chb, exo_I.
- GM3 <=> GM2. GM2 + H2O <=> GM3 + N-Acetyl-D-galactosamine (R06004, EC 3.2.1.52). Catalysed by hexosaminidase: chb, exo_I.
- CDP-diacylglycerol <=> Phosphatidylglycerophosphate. CDP-diacylglycerol + sn-Glycerol 3-phosphate <=> CMP + Phosphatidylglycerophosphate (R01801, EC 2.7.8.5). Catalysed by CDP-diacylglycerol---glycerol-3-phosphate 3-phosphatidyltransferase: pgsA (VAB027_1894).
- Phosphatidylglycerophosphate <=> Phosphatidylglycerol. Phosphatidylglycerophosphate + H2O <=> Phosphatidylglycerol + Orthophosphate (R02029, EC 3.1.3.27). Catalysed by phosphatidylglycerophosphatase A: VAB027_2905; phosphatidylglycerophosphatase B: VAB027_984.
- Cardiolipin <=> Phosphatidylglycerol. 2 Phosphatidylglycerol <=> Cardiolipin + Glycerol (R07390, EC 2.7.8.-). Catalysed by cardiolipin synthase A/B: cls (VAB027_2317).
- D-Glucose 6-phosphate <=> D-Fructose 6-phosphate (R00771, EC 5.3.1.9). Catalysed by glucose-6-phosphate isomerase: VAB027_3459.
- Lactosylceramide <=> Glucosylceramide. Lactosylceramide + H2O <=> Glucosylceramide + D-Galactose (R03355, EC 3.2.1.23). Catalysed by beta-galactosidase: VAB027_2968.
- Lactosylceramide sulfate <=> Gangliotriaosylceramide-II3 sulfate. Gangliotriaosylceramide-II3 sulfate + H2O <=> Lactosylceramide sulfate + N-Acetyl-D-galactosamine (R12963, EC 3.2.1.52). Catalysed by hexosaminidase: chb, exo_I.
- Glutathione <=> Cys-Gly. Glutathione + H2O <=> Cys-Gly + L-Glutamate (R00494, EC 3.4.19.13). Catalysed by gamma-glutamyltranspeptidase / glutathione hydrolase: ggt (VAB027_3676).
- Cys-Gly <=> Glycine + L-Cysteine. Cys-Gly + H2O <=> L-Cysteine + Glycine (R00899, EC 3.4.11.1, 3.4.11.2, 3.4.11.23, 3.4.13.-). Catalysed by leucyl aminopeptidase: VAB027_1363; aminopeptidase N: pepN (VAB027_2141); dipeptidase D: VAB027_2919; PepB aminopeptidase: VAB027_1411.
- Glutathione <=> (5-L-Glutamyl)-L-amino acid. Glutathione + L-Amino acid <=> Cys-Gly + (5-L-Glutamyl)-L-amino acid (R01262, EC 2.3.2.2). Catalysed by gamma-glutamyltranspeptidase / glutathione hydrolase: ggt.
- R-S-Glutathione <=> R-S-Cysteinylglycine. R-S-Glutathione + H2O <=> R-S-Cysteinylglycine + L-Glutamate (R03916, EC 2.3.2.2). Catalysed by gamma-glutamyltranspeptidase / glutathione hydrolase: ggt.
- R-S-Cysteinylglycine <=> S-Substituted L-cysteine. R-S-Cysteinylglycine + H2O <=> S-Substituted L-cysteine + Glycine (R04951, EC 3.4.11.1, 3.4.11.2, 3.4.11.23, 3.4.13.-). Catalysed by leucyl aminopeptidase: VAB027_1363; aminopeptidase N: pepN; dipeptidase D: VAB027_2919; PepB aminopeptidase: VAB027_1411.
- Glutathione disulfide <=> Glutathione. 2 Glutathione + NADP+ <=> Glutathione disulfide + NADPH + H+ (R00115, EC 1.8.1.7). Catalysed by glutathione reductase (NADPH): gor (VAB027_3682).
- Glutathione disulfide <=> Glutathione. 2 Glutathione + ROOH <=> Glutathione disulfide + H2O + ROH (R12578, EC 1.11.1.27). Catalysed by glutathione-dependent peroxiredoxin: VAB027_253; glutaredoxin/glutathione-dependent peroxiredoxin: VAB027_2029.
- 4-Hydroxy-2-oxoglutarate <=> Glyoxylate. 4-Hydroxy-2-oxoglutarate <=> Pyruvate + Glyoxylate (R00470, EC 4.1.3.42). Catalysed by 2-dehydro-3-deoxyphosphogluconate aldolase / (4S)-4-hydroxy-2-oxoglutarate aldolase: eda.
- L-Asparagine <=> L-Aspartate. L-Asparagine + H2O <=> L-Aspartate + Ammonia (R00485, EC 3.5.1.1). Catalysed by L-asparaginase: VAB027_2630; L-asparaginase / beta-aspartyl-peptidase: VAB027_1266.
- L-Asparagine <=> L-Aspartate. ATP + L-Aspartate + L-Glutamine + H2O <=> AMP + Diphosphate + L-Asparagine + L-Glutamate (R00578, EC 6.3.5.4). Catalysed by asparagine synthase (glutamine-hydrolysing): asnB (VAB027_1677).
- ITP <=> IDP. ITP + H2O <=> IDP + Orthophosphate (R00719, EC 3.6.1.73). Catalysed by inosine/xanthosine triphosphatase: VAB027_3147.
- ITP <=> IMP. ITP + H2O <=> IMP + Diphosphate (R00720, EC 3.6.1.66). Catalysed by XTP/dITP diphosphohydrolase: rdgB; nucleoside triphosphate diphosphatase: VAB027_3076.
- ITP <=> IDP. ATP + IDP <=> ADP + ITP (R00722, EC 2.7.4.6). Catalysed by nucleoside-diphosphate kinase: VAB027_1412.
- Ethanol <=> Acetaldehyde. Ethanol + NAD+ <=> Acetaldehyde + NADH + H+ (R00754, EC 1.1.1.1). Catalysed by acetaldehyde dehydrogenase / alcohol dehydrogenase: VAB027_2670.
- D-Ribose <=> D-Ribose 5-phosphate. ATP + D-Ribose <=> ADP + D-Ribose 5-phosphate (R01051, EC 2.7.1.15). Catalysed by ribokinase: rbsK (VAB027_900).
- ADP-ribose <=> D-Ribose 5-phosphate. ADP-ribose + H2O <=> AMP + D-Ribose 5-phosphate (R01054, EC 3.6.1.13, 3.6.1.-). Catalysed by ADP-ribose diphosphatase: VAB027_3061, VAB027_412; ADP compounds hydrolase: VAB027_172.
- Butanal <=> Butanoyl-CoA. Butanal + CoA + NAD+ <=> Butanoyl-CoA + NADH + H+ (R01172, EC 1.2.1.10). Catalysed by acetaldehyde dehydrogenase / alcohol dehydrogenase: VAB027_2670.
- O-Acetyl-L-homoserine <=> L-Homocysteine. O-Acetyl-L-homoserine + Hydrogen sulfide <=> L-Homocysteine + Acetate (R01287, EC 2.5.1.49). Catalysed by O-acetylhomoserine (thiol)-lyase: VAB027_1227.
- Cob(I)alamin <=> Cobamide coenzyme. ATP + Cob(I)alamin <=> Triphosphate + Cobamide coenzyme (R01492, EC 2.5.1.17). Catalysed by cob(I)alamin adenosyltransferase: cobO.
- Deoxycytidine <=> dCMP. dCMP + H2O <=> Deoxycytidine + Orthophosphate (R01664, EC 3.1.3.5, 3.1.3.89, 3.1.3.-). Catalysed by 5'-nucleotidase: VAB027_616, VAB027_671; 5'/3'-nucleotidase: surE; 5'-deoxynucleotidase: VAB027_2614; pyrimidine 5'-nucleotidase: VAB027_556; 5'-nucleotidase / UDP-sugar diphosphatase: VAB027_2800.
- Pyridoxal <=> Pyridoxamine. Pyridoxamine + H2O + Oxygen <=> Pyridoxal + Ammonia + Hydrogen peroxide (R01710, EC 1.4.3.5). Catalysed by pyridoxamine 5'-phosphate oxidase: pdxH.
- Pyridoxal <=> Pyridoxine. Pyridoxine + Oxygen <=> Pyridoxal + Hydrogen peroxide (R01711, EC 1.4.3.5). Catalysed by pyridoxamine 5'-phosphate oxidase: pdxH.
- (R)-S-Lactoylglutathione <=> (R)-Lactate. (R)-S-Lactoylglutathione + H2O <=> Glutathione + (R)-Lactate (R01736, EC 3.1.2.6). Catalysed by hydroxyacylglutathione hydrolase: VAB027_1947, gloB (VAB027_2230), gloB (VAB027_2878).
- O-Acetyl-L-homoserine <=> L-Homoserine. Acetyl-CoA + L-Homoserine <=> CoA + O-Acetyl-L-homoserine (R01776, EC 2.3.1.31). Catalysed by homoserine O-succinyltransferase/O-acetyltransferase: metA.
- D-Glucosamine <=> D-Glucosamine 6-phosphate. ATP + D-Glucosamine <=> ADP + D-Glucosamine 6-phosphate (R01961, EC 2.7.1.8). Catalysed by glucosamine kinase: VAB027_3234.
- O-Acetyl-L-homoserine <=> L-Homocysteine. O-Acetyl-L-homoserine + Thiosulfate + Thioredoxin + H+ <=> L-Homocysteine + Sulfite + Thioredoxin disulfide + Acetate (R02026). Catalysed by cystathionine gamma-synthase: metB; O-acetylhomoserine (thiol)-lyase: VAB027_1227.
- D-Mannitol 1-phosphate <=> D-Fructose 6-phosphate. D-Mannitol 1-phosphate + NAD+ <=> D-Fructose 6-phosphate + NADH + H+ (R00758, EC 1.1.1.17). Catalysed by mannitol-1-phosphate 5-dehydrogenase: VAB027_1088.
- Nicotinamide-beta-riboside <=> Nicotinamide. Nicotinamide-beta-riboside + Orthophosphate <=> Nicotinamide + alpha-D-Ribose 1-phosphate (R02294, EC 2.4.2.1). Catalysed by purine-nucleoside phosphorylase: deoD.
- Nicotinamide-beta-riboside <=> Nicotinamide D-ribonucleotide. Nicotinamide D-ribonucleotide + H2O <=> Nicotinamide-beta-riboside + Orthophosphate (R02323, EC 3.1.3.5). Catalysed by 5'-nucleotidase: VAB027_616, VAB027_671; 5'/3'-nucleotidase: surE; 5'-nucleotidase / UDP-sugar diphosphatase: VAB027_2800.
- Nicotinamide D-ribonucleotide <=> NAD+. NAD+ + H2O <=> AMP + Nicotinamide D-ribonucleotide (R00103, EC 3.6.1.22, 3.6.1.9). Catalysed by NAD+ diphosphatase: VAB027_3510; nucleoside triphosphate diphosphatase: VAB027_3076.
- Nicotinamide D-ribonucleotide <=> NAD+. ATP + Nicotinamide D-ribonucleotide <=> Diphosphate + NAD+ (R00137, EC 2.7.7.18). Catalysed by nicotinate-nucleotide adenylyltransferase: VAB027_836.
- Nicotinamide D-ribonucleotide <=> Nicotinate D-ribonucleotide. Nicotinamide D-ribonucleotide + H2O <=> Nicotinate D-ribonucleotide + Ammonia (R02322, EC 3.5.1.42). Catalysed by nicotinamide-nucleotide amidase: VAB027_3307.
- Deoxycytidine <=> Deoxyuridine. Deoxycytidine + H2O <=> Deoxyuridine + Ammonia (R02485, EC 3.5.4.5). Catalysed by cytidine deaminase: cdd.
- Deoxyuridine <=> dUMP. ATP + Deoxyuridine <=> ADP + dUMP (R02099, EC 2.7.1.21). Catalysed by thymidine kinase: VAB027_1847.
- Deoxyuridine <=> dUMP. dUMP + H2O <=> Deoxyuridine + Orthophosphate (R02102, EC 3.1.3.5, 3.1.3.89, 3.1.3.-). Catalysed by 5'-nucleotidase: VAB027_616, VAB027_671; 5'/3'-nucleotidase: surE; 5'-deoxynucleotidase: VAB027_2614; pyrimidine 5'-nucleotidase: VAB027_556; 5'-nucleotidase / UDP-sugar diphosphatase: VAB027_2800.
- Deoxyuridine <=> Uracil. Deoxyuridine + Orthophosphate <=> Uracil + 2-Deoxy-D-ribose 1-phosphate (R02484, EC 2.4.2.3, 2.4.2.4, 2.4.2.1). Catalysed by uridine phosphorylase: udp, VAB027_897; thymidine phosphorylase: deoA; purine-nucleoside phosphorylase: deoD.
- (R)-S-Lactoylglutathione <=> Methylglyoxal. (R)-S-Lactoylglutathione <=> Glutathione + Methylglyoxal (R02530, EC 4.4.1.5). Catalysed by lactoylglutathione lyase: gloA (VAB027_1694), VAB027_2232.
- Mannitol <=> D-Mannitol 1-phosphate. Protein N(pi)-phospho-L-histidine + Mannitol <=> Protein histidine + D-Mannitol 1-phosphate (R02704, EC 2.7.1.197). Catalysed by mannitol PTS system EIICBA or EIICB component: mtlA (VAB027_1089).
- beta-D-Fructose 6-phosphate <=> alpha-D-Glucose 6-phosphate. alpha-D-Glucose 6-phosphate <=> beta-D-Fructose 6-phosphate (R02740, EC 5.3.1.9). Catalysed by glucose-6-phosphate isomerase: VAB027_3459.
- 2-Deoxy-D-ribose 1-phosphate <=> 2-Deoxy-D-ribose 5-phosphate (R02749, EC 5.4.2.7). Catalysed by phosphopentomutase: deoB.
- 2-Deoxy-D-ribose 5-phosphate <=> D-Glyceraldehyde 3-phosphate. 2-Deoxy-D-ribose 5-phosphate <=> D-Glyceraldehyde 3-phosphate + Acetaldehyde (R01066, EC 4.1.2.4). Catalysed by deoxyribose-phosphate aldolase: deoC (VAB027_2981).
- 2-Deoxy-D-ribose 5-phosphate <=> Deoxyribose. 2-Deoxy-D-ribose 5-phosphate + ADP <=> Deoxyribose + ATP (R02750, EC 2.7.1.15). Catalysed by ribokinase: rbsK.
- 3-Oxoacyl-[acyl-carrier protein] <=> (3R)-3-Hydroxyacyl-[acyl-carrier protein]. (3R)-3-Hydroxyacyl-[acyl-carrier protein] + NADP+ <=> 3-Oxoacyl-[acyl-carrier protein] + NADPH + H+ (R02767, EC 1.1.1.100). Catalysed by 3-oxoacyl-[acyl-carrier protein] reductase: fabG.
- (3R)-3-Hydroxyacyl-[acyl-carrier protein] <=> trans-2,3-Dehydroacyl-[acyl-carrier protein]. (3R)-3-Hydroxyacyl-[acyl-carrier protein] <=> trans-2,3-Dehydroacyl-[acyl-carrier protein] + H2O (R10208, EC 4.2.1.59). Catalysed by 3-hydroxyacyl-[acyl-carrier protein] dehydratase / trans-2-decenoyl-[acyl-carrier protein] isomerase: fabA; 3-hydroxyacyl-[acyl-carrier-protein] dehydratase: fabZ.
- UDP-N-acetylmuramoyl-L-alanine <=> UDP-N-acetylmuramoyl-L-alanyl-D-glutamate. ATP + UDP-N-acetylmuramoyl-L-alanine + D-Glutamate <=> ADP + Orthophosphate + UDP-N-acetylmuramoyl-L-alanyl-D-glutamate (R02783, EC 6.3.2.9). Catalysed by UDP-N-acetylmuramoylalanine--D-glutamate ligase: murD (VAB027_3030).
- UDP-N-acetylmuramoyl-L-alanyl-gamma-D-glutamyl-L-lysine <=> UDPMurNAc(oyl-L-Ala-D-gamma-Glu-L-Lys-D-Ala-D-Ala). ATP + UDP-N-acetylmuramoyl-L-alanyl-gamma-D-glutamyl-L-lysine + D-Alanyl-D-alanine <=> ADP + Orthophosphate + UDPMurNAc(oyl-L-Ala-D-gamma-Glu-L-Lys-D-Ala-D-Ala) (R04573, EC 6.3.2.10). Catalysed by UDP-N-acetylmuramoyl-tripeptide--D-alanyl-D-alanine ligase: murF.
- UDPMurNAc(oyl-L-Ala-D-gamma-Glu-L-Lys-D-Ala-D-Ala) <=> MurAc(oyl-L-Ala-D-gamma-Glu-L-Lys-D-Ala-D-Ala)-diphospho-undecaprenol. UDPMurNAc(oyl-L-Ala-D-gamma-Glu-L-Lys-D-Ala-D-Ala) + di-trans,poly-cis-Undecaprenyl phosphate <=> UMP + MurAc(oyl-L-Ala-D-gamma-Glu-L-Lys-D-Ala-D-Ala)-diphospho-undecaprenol (R05629, EC 2.7.8.13). Catalysed by phospho-N-acetylmuramoyl-pentapeptide-transferase: mraY.
- MurAc(oyl-L-Ala-D-gamma-Glu-L-Lys-D-Ala-D-Ala)-diphospho-undecaprenol <=> Undecaprenyl-diphospho-N-acetylmuramoyl-(N-acetylglucosamine)-L-alanyl-gamma-D-glutamyl-L-lysyl-D-alanyl-D-alanine. MurAc(oyl-L-Ala-D-gamma-Glu-L-Lys-D-Ala-D-Ala)-diphospho-undecaprenol + UDP-N-acetyl-alpha-D-glucosamine <=> Undecaprenyl-diphospho-N-acetylmuramoyl-(N-acetylglucosamine)-L-alanyl-gamma-D-glutamyl-L-lysyl-D-alanyl-D-alanine + UDP (R05662, EC 2.4.1.227). Catalysed by UDP-N-acetylglucosamine--N-acetylmuramyl-(pentapeptide) pyrophosphoryl-undecaprenol N-acetylglucosamine transferase: murG.
- XTP <=> Xanthosine 5'-phosphate. XTP + H2O <=> Xanthosine 5'-phosphate + Diphosphate (R02720, EC 3.6.1.66). Catalysed by XTP/dITP diphosphohydrolase: rdgB.
- Pantetheine <=> Pantetheine 4'-phosphate. ATP + Pantetheine <=> ADP + Pantetheine 4'-phosphate (R02971, EC 2.7.1.33). Catalysed by type I pantothenate kinase: coaA.
- UDP-N-acetylmuramoyl-L-alanine <=> UDP-N-acetylmuramate. ATP + UDP-N-acetylmuramate + L-Alanine <=> ADP + Orthophosphate + UDP-N-acetylmuramoyl-L-alanine (R03193, EC 6.3.2.8). Catalysed by UDP-N-acetylmuramate--alanine ligase: murC (VAB027_3027).
- O-Acetyl-L-homoserine <=> L-Cystathionine. O-Acetyl-L-homoserine + L-Cysteine <=> L-Cystathionine + Acetate (R03217, EC 2.5.1.48). Catalysed by cystathionine gamma-synthase: metB.
- 2',3'-Cyclic AMP <=> 3'-AMP. 2',3'-Cyclic AMP + H2O <=> 3'-AMP (R03537, EC 3.1.4.16). Catalysed by 2',3'-cyclic-nucleotide 2'-phosphodiesterase / 3'-nucleotidase: cpdB (VAB027_1307), VAB027_3041.
- 3'-AMP <=> Adenosine. 3'-AMP + H2O <=> Adenosine + Orthophosphate (R01562, EC 3.1.3.6). Catalysed by 2',3'-cyclic-nucleotide 2'-phosphodiesterase / 3'-nucleotidase: cpdB, VAB027_3041; 5'/3'-nucleotidase: surE.
- 2',3'-Cyclic UMP <=> 3'-UMP. 2',3'-Cyclic UMP + H2O <=> 3'-UMP (R03538, EC 3.1.4.16). Catalysed by 2',3'-cyclic-nucleotide 2'-phosphodiesterase / 3'-nucleotidase: cpdB, VAB027_3041.
- 3'-UMP <=> Uridine. 3'-UMP + H2O <=> Uridine + Orthophosphate (R01877, EC 3.1.3.6). Catalysed by 2',3'-cyclic-nucleotide 2'-phosphodiesterase / 3'-nucleotidase: cpdB, VAB027_3041; 5'/3'-nucleotidase: surE.
- Carbamate <=> Carbamoyl phosphate. ATP + Carbamate <=> ADP + Carbamoyl phosphate (R01395, EC 6.3.5.5). Catalysed by carbamoyl-phosphate synthase large subunit: carB; carbamoyl-phosphate synthase small subunit: carA.
- Glutaminyl-tRNA <=> L-Glutamine. ATP + L-Glutamine + tRNA(Gln) <=> AMP + Diphosphate + Glutaminyl-tRNA (R03652, EC 6.1.1.18). Catalysed by glutaminyl-tRNA synthetase: glnS (VAB027_1682).
- Phylloquinone <=> Phylloquinol. Phylloquinone + NADH + H+ <=> Phylloquinol + NAD+ (R03816, EC 1.6.5.2). Catalysed by NAD(P)H dehydrogenase (quinone): wrbA.
- 2',3'-Cyclic CMP <=> 3'-CMP. 2',3'-Cyclic CMP + H2O <=> 3'-CMP (R03929, EC 3.1.4.16). Catalysed by 2',3'-cyclic-nucleotide 2'-phosphodiesterase / 3'-nucleotidase: cpdB, VAB027_3041.
- 3'-CMP <=> Cytidine. 3'-CMP + H2O <=> Cytidine + Orthophosphate (R02370, EC 3.1.3.6). Catalysed by 2',3'-cyclic-nucleotide 2'-phosphodiesterase / 3'-nucleotidase: cpdB, VAB027_3041; 5'/3'-nucleotidase: surE.
- 3-Hydroxyisovaleryl-CoA <=> 3-Methylcrotonyl-CoA. 3-Hydroxyisovaleryl-CoA <=> 3-Methylcrotonyl-CoA + H2O (R04137, EC 4.2.1.17). Catalysed by 3-hydroxyacyl-CoA dehydrogenase / enoyl-CoA hydratase / 3-hydroxybutyryl-CoA epimerase: fadJ; 3-hydroxyacyl-CoA dehydrogenase / enoyl-CoA hydratase / 3-hydroxybutyryl-CoA epimerase / enoyl-CoA isomerase: fadB.
- 2-Aminoethylphosphonate <=> Phosphonoacetaldehyde. 2-Aminoethylphosphonate + Pyruvate <=> Phosphonoacetaldehyde + L-Alanine (R04152, EC 2.6.1.37). Catalysed by 2-aminoethylphosphonate-pyruvate transaminase: phnW (VAB027_560).
- Globoside <=> alpha-D-Galactosyl-(1->4)-beta-D-galactosyl-(1->4)-beta-D-glucosyl-(1<->1)-ceramide. alpha-D-Galactosyl-(1->4)-beta-D-galactosyl-(1->4)-beta-D-glucosyl-(1<->1)-ceramide + N-Acetyl-D-galactosamine <=> Globoside + H2O (R04184, EC 3.2.1.52). Catalysed by hexosaminidase: chb, exo_I.
- alpha-D-Galactosyl-(1->4)-beta-D-galactosyl-(1->4)-beta-D-glucosyl-(1<->1)-ceramide <=> Lactosylceramide. alpha-D-Galactosyl-(1->4)-beta-D-galactosyl-(1->4)-beta-D-glucosyl-(1<->1)-ceramide + H2O <=> D-Galactose + Lactosylceramide (R03618, EC 3.2.1.22). Catalysed by alpha-galactosidase: VAB027_2337.
- (2S,3S)-3-Hydroxy-2-methylbutanoyl-CoA <=> 2-Methylacetoacetyl-CoA. (2S,3S)-3-Hydroxy-2-methylbutanoyl-CoA + NAD+ <=> 2-Methylacetoacetyl-CoA + NADH + H+ (R04203, EC 1.1.1.35). Catalysed by 3-hydroxyacyl-CoA dehydrogenase / enoyl-CoA hydratase / 3-hydroxybutyryl-CoA epimerase: fadJ; 3-hydroxyacyl-CoA dehydrogenase / enoyl-CoA hydratase / 3-hydroxybutyryl-CoA epimerase / enoyl-CoA isomerase: fadB.
- (2S,3S)-3-Hydroxy-2-methylbutanoyl-CoA <=> 2-Methylbut-2-enoyl-CoA. (2S,3S)-3-Hydroxy-2-methylbutanoyl-CoA <=> 2-Methylbut-2-enoyl-CoA + H2O (R04204, EC 4.2.1.17). Catalysed by 3-hydroxyacyl-CoA dehydrogenase / enoyl-CoA hydratase / 3-hydroxybutyryl-CoA epimerase: fadJ; 3-hydroxyacyl-CoA dehydrogenase / enoyl-CoA hydratase / 3-hydroxybutyryl-CoA epimerase / enoyl-CoA isomerase: fadB.
- N-Acetyl-D-galactosaminyl-(N-acetylneuraminyl)-D-galactosyl-D-glucosylceramide <=> GM3. N-Acetyl-D-galactosaminyl-(N-acetylneuraminyl)-D-galactosyl-D-glucosylceramide + H2O <=> GM3 + N-Acetyl-D-galactosamine (R04586, EC 3.2.1.52). Catalysed by hexosaminidase: chb, exo_I.
- L-Selenocysteine <=> L-Selenocystathionine. O-Phosphorylhomoserine + L-Selenocysteine <=> L-Selenocystathionine + Orthophosphate (R04944, EC 2.5.1.48). Catalysed by cystathionine gamma-synthase: metB.
- L-Selenocystathionine <=> Selenohomocysteine. L-Selenocystathionine + H2O <=> Selenohomocysteine + Ammonia + Pyruvate (R04941, EC 4.4.1.13). Catalysed by cysteine-S-conjugate beta-lyase: metC.
- Selenohomocysteine <=> L-Selenomethionine. Selenohomocysteine + 5-Methyltetrahydropteroyltri-L-glutamate <=> L-Selenomethionine + Tetrahydropteroyltri-L-glutamate (R09365, EC 2.1.1.13, 2.1.1.14). Catalysed by 5-methyltetrahydrofolate--homocysteine methyltransferase: metH; 5-methyltetrahydropteroyltriglutamate--homocysteine methyltransferase: metE.
- L-Selenomethionine <=> Selenomethionyl-tRNA(Met). ATP + L-Selenomethionine + tRNA(Met) <=> AMP + Diphosphate + Selenomethionyl-tRNA(Met) (R04773, EC 6.1.1.10). Catalysed by methionyl-tRNA synthetase: metG (VAB027_1717).
- L-Selenocysteine <=> L-Selenocystathionine. O-Succinyl-L-homoserine + L-Selenocysteine <=> L-Selenocystathionine + Succinate (R04946, EC 2.5.1.48). Catalysed by cystathionine gamma-synthase: metB.
- GA2 <=> Lactosylceramide. GA2 + H2O <=> Lactosylceramide + N-Acetyl-D-galactosamine (R03492, EC 3.2.1.52). Catalysed by hexosaminidase: chb, exo_I.
- 2',3'-Cyclic GMP <=> Guanosine 3'-phosphate. 2',3'-Cyclic GMP + H2O <=> Guanosine 3'-phosphate (R05135, EC 3.1.4.16). Catalysed by 2',3'-cyclic-nucleotide 2'-phosphodiesterase / 3'-nucleotidase: cpdB, VAB027_3041.
- Guanosine 3'-phosphate <=> Guanosine. Guanosine 3'-phosphate + H2O <=> Guanosine + Orthophosphate (R02148, EC 3.1.3.6). Catalysed by 2',3'-cyclic-nucleotide 2'-phosphodiesterase / 3'-nucleotidase: cpdB, VAB027_3041; 5'/3'-nucleotidase: surE.
- trans-3-Chloroallyl aldehyde <=> trans-3-Chloro-2-propene-1-ol. trans-3-Chloro-2-propene-1-ol + NAD+ <=> trans-3-Chloroallyl aldehyde + NADH + H+ (R05233, EC 1.1.1.1). Catalysed by acetaldehyde dehydrogenase / alcohol dehydrogenase: VAB027_2670.
- cis-3-Chloroallyl aldehyde <=> cis-3-Chloro-2-propene-1-ol. cis-3-Chloro-2-propene-1-ol + NAD+ <=> cis-3-Chloroallyl aldehyde + NADH + H+ (R05234, EC 1.1.1.1). Catalysed by acetaldehyde dehydrogenase / alcohol dehydrogenase: VAB027_2670.
- Reduced riboflavin <=> Riboflavin. Reduced riboflavin + NADP+ <=> Riboflavin + NADPH + H+ (R05707, EC 1.5.1.41). Catalysed by NAD(P)H-flavin reductase: fre.
- (R)-Lipoate <=> Lipoyl-AMP. ATP + (R)-Lipoate <=> Diphosphate + Lipoyl-AMP (R07770, EC 6.3.1.20). Catalysed by lipoate---protein ligase: VAB027_2063.
- Reduced riboflavin <=> Riboflavin. Reduced riboflavin + NAD+ <=> Riboflavin + NADH + H+ (R09750, EC 1.5.1.41). Catalysed by NAD(P)H-flavin reductase: fre.
- (S)-2-Aminobutanoate <=> 2-Oxobutanoate. (S)-2-Aminobutanoate + 2-Oxoglutarate <=> 2-Oxobutanoate + L-Glutamate (R10991, EC 2.6.1.42). Catalysed by branched-chain amino acid aminotransferase: ilvE.
- (S)-2-Aminobutanoate <=> gamma-L-Glutamyl-L-2-aminobutyrate. ATP + L-Glutamate + (S)-2-Aminobutanoate <=> ADP + Orthophosphate + gamma-L-Glutamyl-L-2-aminobutyrate (R10993, EC 6.3.2.2). Catalysed by glutamate---cysteine ligase: gshA.
- gamma-L-Glutamyl-L-2-aminobutyrate <=> Ophthalmate. ATP + gamma-L-Glutamyl-L-2-aminobutyrate + Glycine <=> ADP + Orthophosphate + Ophthalmate (R10994, EC 6.3.2.3). Catalysed by glutathione synthase: gshB.
- (R)-Lipoate <=> Enzyme N6-(lipoyl)lysine. ATP + (R)-Lipoate + [Lipoyl-carrier protein]-L-lysine <=> Protein N6-(lipoyl)lysine + AMP + Diphosphate (R11143, EC 6.3.1.20). Catalysed by lipoate---protein ligase: VAB027_2063.
- Oxamate <=> Oxalate. Oxamate + H2O <=> Oxalate + Ammonia (R11617, EC 3.5.1.126). Catalysed by oxamate amidohydrolase: VAB027_605.
- H. pylori KDO2-lipid IVA <=> Stearoyl-KDO2-lipid IVA. Octadecanoyl-[acyl-carrier protein] + H. pylori KDO2-lipid IVA <=> Stearoyl-KDO2-lipid IVA + Acyl-carrier protein (R12193, EC 2.3.1.-). Catalysed by Kdo2-lipid IVA lauroyltransferase/acyltransferase: lpxL.
- Acyl-[acyl-carrier protein] <=> Acyl phosphate. Acyl-[acyl-carrier protein] + Orthophosphate <=> Acyl phosphate + Acyl-carrier protein (R12240, EC 2.3.1.274). Catalysed by phosphate acyltransferase: plsX (VAB027_2661).
- (R)-Lipoate <=> Lipoylprotein. ATP + (R)-Lipoate + Glycine cleavage system H <=> Lipoylprotein + AMP + Diphosphate (R12433, EC 6.3.1.20). Catalysed by lipoate---protein ligase: VAB027_2063.
- Dihydrolipoate <=> Dihydrolipoyl-AMP. ATP + Dihydrolipoate <=> Dihydrolipoyl-AMP + Diphosphate (R12434). Catalysed by lipoate---protein ligase: VAB027_2063.
- Acyl-[acyl-carrier protein] + Malonyl-[acyl-carrier protein] <=> 3-Oxoacyl-[acyl-carrier protein] + CO2 + Acyl-carrier protein (R02768, EC 2.3.1.179, 2.3.1.41). Catalysed by 3-oxoacyl-[acyl-carrier-protein] synthase I: VAB027_2743; 3-oxoacyl-[acyl-carrier-protein] synthase II: fabF.

[Other genes on the map]
- ccoN (VAB027_2115): cytochrome c oxidase, cbb3-type, subunit I [K00404; EC 7.1.1.9]
- ccoO (VAB027_2114): cytochrome c oxidase, cbb3-type, subunit II [K00405]
- ccoP (VAB027_2112): cytochrome c oxidase, cbb3-type, subunit III [K00406]
- VAB027_2113: cbb3-type cytochrome oxidase component FixQ family protein [K00407]
- petA (VAB027_3271): ubiquinol-cytochrome c reductase, iron-sulfur subunit [K00411; EC 7.1.1.8]
- VAB027_3270: hypothetical protein [K00412]
- VAB027_3269: cytochrome C1 family protein [K00413]
- VAB027_2484: cyd operon protein YbgT [K00424; EC 7.1.1.7]
- atpB (VAB027_3724): ATP synthase F0, A subunit [K02108]
- atpF (VAB027_3722): ATP synthase F0, B subunit [K02109]
- atpE (VAB027_3723): ATP synthase F0, C subunit [K02110]
- atpA (VAB027_3720): ATP synthase F1, alpha subunit [K02111; EC 7.1.2.2, 7.2.2.1]
- atpD (VAB027_3718): ATP synthase F1, beta subunit [K02112; EC 7.1.2.2, 7.2.2.1]
- atpH (VAB027_3721): ATP synthase F1, delta subunit [K02113]
- atpC (VAB027_3717): ATP synthase F1, epsilon subunit [K02114]
- atpG (VAB027_3719): ATP synthase F1, gamma subunit [K02115]
- nagB (VAB027_1106): glucosamine-6-phosphate deaminase [K02564; EC 3.5.99.6]
- waaF (VAB027_3615): lipopolysaccharide heptosyltransferase II [K02843; EC 2.4.99.24]
- VAB027_3613: O-Antigen ligase family protein [K02847; EC 2.4.99.26]
- torC (VAB027_2339): trimethylamine-N-oxide reductase c-type cytochrome TorC [K03532]
- VAB027_2365: nitrate reductase delta subunit [K03533]
- VAB027_3034: penicillin binding transpeptidase domain protein [K03587; EC 3.4.16.4]
- VAB027_2534: FAD dependent oxidoreductase family protein [K03885; EC 1.6.5.9]
- mrcB (VAB027_3246): penicillin-binding protein 1B [K05365; EC 2.4.99.28, 3.4.16.4]
- VAB027_255: penicillin-binding, 1A family protein [K05366; EC 2.4.99.28, 3.4.16.4]
- mrdA (VAB027_1640): penicillin-binding protein 2 [K05515; EC 3.4.16.4]
- VAB027_1637: D-alanyl-D-alanine carboxypeptidase family protein [K07258; EC 3.4.16.4]
- VAB027_782: D-alanyl-D-alanine carboxypeptidase family protein [K07258; EC 3.4.16.4]
- dacB (VAB027_3217): D-alanyl-D-alanine carboxypeptidase/D-alanyl-D-alanine-endopeptidase [K07259; EC 3.4.16.4, 3.4.21.-]
- VAB027_2591: cytochrome c554 and c-prime family protein [K07821]
- VAB027_3192: SCP-2 sterol transfer family protein [K24843]

[Modules complete in this genome]
- Valine/isoleucine biosynthesis, pyruvate => valine / 2-oxobutanoate => isoleucine (M00019)
- Serine biosynthesis, glycerate-3P => serine (M00020)
- Cysteine biosynthesis, serine => cysteine (M00021)
- Shikimate pathway, phosphoenolpyruvate + erythrose-4P => chorismate (M00022)
- Phenylalanine biosynthesis, chorismate => phenylpyruvate => phenylalanine (M00024)
- Tyrosine biosynthesis, chorismate => HPP => tyrosine (M00025)
- Riboflavin biosynthesis, plants and bacteria, GTP => riboflavin/FMN/FAD (M00125)
- Fumarate reductase, prokaryotes (M00150)
- Histidine biosynthesis, PRPP => histidine (M00026)
- Ornithine biosynthesis, glutamate => ornithine (M00028)
- Thiamine biosynthesis, prokaryotes, AIR (+ DXP/tyrosine) => TMP/TPP (M00127)
- De novo purine biosynthesis, PRPP + glutamine => IMP (M00048)
- Adenine ribonucleotide biosynthesis, IMP => ADP,ATP (M00049)
- Guanine ribonucleotide biosynthesis, IMP => GDP,GTP (M00050)
- De novo pyrimidine biosynthesis, glutamine (+ PRPP) => UMP (M00051)
- Pyrimidine ribonucleotide biosynthesis, UMP => UDP/UTP,CDP/CTP (M00052)
- Cytochrome c oxidase, cbb3-type (M00156)
- Ectoine biosynthesis, aspartate => ectoine (M00033)
- Deoxyribonucleotide biosynthesis, ADP/GDP/CDP/UDP => dATP/dGTP/dCTP/dUTP (M00053)
- beta-Oxidation, acyl-CoA synthesis (M00086)
- KDO2-lipid A biosynthesis, Raetz pathway, LpxL-LpxM type (M00060)
- CMP-KDO biosynthesis, ribulose-5P => CMP-KDO (M00063)
- ADP-LDmanHep biosynthesis, sedoheptulose-7P => ADP-LDmanHep (M00064)
- C1-unit interconversion, prokaryotes (M00140)
- Cytochrome bd ubiquinol oxidase (M00153)
- Tyrosine degradation, tyrosine => homogentisate (M00044)
- Histidine degradation, histidine => N-formiminoglutamate => glutamate (M00045)
- Succinate dehydrogenase, prokaryotes (M00149)
- Citrate cycle, first carbon oxidation, oxaloacetate => 2-oxoglutarate (M00010)
- Citrate cycle, second carbon oxidation, 2-oxoglutarate => oxaloacetate (M00011)
- Glyoxylate cycle (M00012)
- Glycolysis, core module involving three-carbon compounds (M00002)
- Gluconeogenesis, oxaloacetate => fructose-6P (M00003)
- Pentose phosphate pathway (Pentose phosphate cycle) (M00004)
- PRPP biosynthesis, ribose-5P => PRPP (M00005)
- Pentose phosphate pathway, oxidative phase, glucose-6P => ribulose-5P (M00006)
- NAD biosynthesis, aspartate => quinolinate => NAD (M00115)
- Menaquinone biosynthesis, chorismate (+ polyprenyl-PP) => menaquinol (M00116)
- Ubiquinone biosynthesis, prokaryotes, chorismate (+ polyprenyl-PP) => ubiquinol (M00117)
- Glutathione biosynthesis, glutamate => glutathione (M00118)
- Pentose phosphate pathway, non-oxidative phase, fructose-6P => ribose-5P (M00007)
- Entner-Doudoroff pathway, glucose-6P => glyceraldehyde-3P + pyruvate (M00008)
- Citrate cycle (TCA cycle, Krebs cycle) (M00009)
- Proline biosynthesis, glutamate => proline (M00015)
- Lysine biosynthesis, succinyl-DAP pathway, aspartate => lysine (M00016)
- Methionine biosynthesis, aspartate => homoserine => methionine (M00017)
- Threonine biosynthesis, aspartate => homoserine => threonine (M00018)
- Coenzyme A biosynthesis, pantothenate => CoA (M00120)
- Heme biosynthesis, plants and bacteria, glutamate => heme (M00121)
- Cobalamin biosynthesis, cobyrinate a,c-diamide => cobalamin (M00122)
- Pyridoxal phosphate biosynthesis, erythrose-4P => pyridoxal-P (M00124)
- Assimilatory sulfate reduction, sulfate => H2S (M00176)
- Cytochrome bc1 complex respiratory unit (M00151)
- Ascorbate degradation, ascorbate => D-xylulose-5P (M00550)
- Glycine cleavage system (M00621)
- Galactose degradation, Leloir pathway, galactose => alpha-D-glucose-1P (M00632)
- UDP-Gal biosynthesis, Gal => UDP-Gal (M00554)
- Isoleucine biosynthesis, threonine => 2-oxobutanoate => isoleucine (M00570)
- F-type ATPase, prokaryotes and chloroplasts (M00157)
- Phosphate acetyltransferase-acetate kinase pathway, acetyl-CoA => acetate (M00579)
- Leucine biosynthesis, 2-oxoisovalerate => 2-oxoisocaproate (M00432)
- Fatty acid biosynthesis, initiation (M00082)
- Fatty acid biosynthesis, elongation (M00083)
- CAM (Crassulacean acid metabolism), dark (M00168)
- Pyruvate oxidation, pyruvate => acetyl-CoA (M00307)
- beta-Oxidation (M00087)
- Phosphatidylethanolamine (PE) biosynthesis, PA => PS => PE (M00093)
- Arginine biosynthesis, ornithine => arginine (M00844)
- Glycogen degradation, glycogen => glucose-6P (M00855)
- Glycogen biosynthesis, glucose-1P => glycogen/starch (M00854)
- Lipoic acid biosynthesis, plants and bacteria, octanoyl-ACP => dihydrolipoyl-E2/H (M00881)
- Molybdenum cofactor biosynthesis, GTP => molybdenum cofactor (M00880)
- UDP-L-FucNAc biosynthesis, UDP-GlcNAc => UDP-L-FucNAc (M00923)
- Proline degradation, proline => glutamate (M00970)
- UDP-GlcNAc biosynthesis, prokaryotes, Fru-6P => UDP-GlcNAc (M00909)
- Ubiquinone biosynthesis, O2-independent, prokaryotes, chorismate (+ polyprenyl-PP) => ubiquinol (M00989)
- UDP-MurNAc biosynthesis, Fru-6P => UDP-MurNAc (M00995)
- PreQ1 biosynthesis, GTP => 7-Aminomethyl-7-deazaguanine (M00988)
- UDP-ManNAcA biosynthesis, UDP-GlcNAc => UDP-ManNAcA (M01014)
- CMP-8eLeg5Ac7Ac biosynthesis, UDP-GlcNAc => CMP-8eLeg5Ac7Ac (M01008)
- Methylcitrate cycle (M00982)

[Related pathways]
- Glycolysis / Gluconeogenesis; Citrate cycle (TCA cycle); Pentose phosphate pathway; Pentose and glucuronate interconversions; Fructose and mannose metabolism; Galactose metabolism; Ascorbate and aldarate metabolism; Fatty acid biosynthesis; Fatty acid degradation; Ubiquinone and other terpenoid-quinone biosynthesis; Oxidative phosphorylation; Arginine biosynthesis; Purine metabolism; Pyrimidine metabolism; Alanine, aspartate and glutamate metabolism; Glycine, serine and threonine metabolism; Monobactam biosynthesis; Cysteine and methionine metabolism; Valine, leucine and isoleucine degradation; Valine, leucine and isoleucine biosynthesis; Lysine biosynthesis; Lysine degradation; Arginine and proline metabolism; Carbapenem biosynthesis; Histidine metabolism; Tyrosine metabolism; Phenylalanine metabolism; Benzoate degradation; Tryptophan metabolism; Phenylalanine, tyrosine and tryptophan biosynthesis; Novobiocin biosynthesis; beta-Alanine metabolism; Taurine and hypotaurine metabolism; Phosphonate and phosphinate metabolism; Selenocompound metabolism; Cyanoamino acid metabolism; D-Amino acid metabolism; Glutathione metabolism; Starch and sucrose metabolism; Other glycan degradation; Amino sugar and nucleotide sugar metabolism; Streptomycin biosynthesis; Lipopolysaccharide biosynthesis; O-Antigen nucleotide sugar biosynthesis; Exopolysaccharide biosynthesis; Peptidoglycan biosynthesis; Teichoic acid biosynthesis; Glycerolipid metabolism; Inositol phosphate metabolism; Glycerophospholipid metabolism; alpha-Linolenic acid metabolism; Sphingolipid metabolism; Pyruvate metabolism; Chloroalkane and chloroalkene degradation; Naphthalene degradation; Aminobenzoate degradation; Glyoxylate and dicarboxylate metabolism; Nitrotoluene degradation; Propanoate metabolism; Styrene degradation; Butanoate metabolism; C5-Branched dibasic acid metabolism; One carbon pool by folate; Methane metabolism; Carbon fixation by Calvin cycle; Other carbon fixation pathways; Thiamine metabolism; Riboflavin metabolism; Vitamin B6 metabolism; Nicotinate and nicotinamide metabolism; Pantothenate and CoA biosynthesis; Biotin metabolism; Lipoic acid metabolism; Folate biosynthesis; Porphyrin metabolism; Terpenoid backbone biosynthesis; Pinene, camphor and geraniol degradation; Nitrogen metabolism; Sulfur metabolism; Caprolactam degradation; Biosynthesis of various plant secondary metabolites; Biosynthesis of unsaturated fatty acids; Biosynthesis of siderophore group nonribosomal peptides
